One subsystem of EMBL GEMs Syntrophus aciditrophicus SB, a genome-scale metabolic model of Syntrophus aciditrophicus SB: 11 reactions and 15 genes.
The model file names no subsystems; reactions are grouped by the subsystem or pathway that their identifiers have in BiGG, VMH, KEGG or MetaCyc, so a group may be only a fragment of its pathway.

- H2O + Three disacharide linked murein units (tetrapeptide crosslinked tetrapeptide (A2pm->D-ala) & tetrapeptide corsslinked tetrapeptide (A2pm->D-ala)) (middle of chain) → Three disacharide linked murein units (tetrapeptide crosslinked tetrapeptide (A2pm->D-ala), one uncrosslinked tetrapaptide) (middle of chain) in the periplasm. Murein D,D-endopeptidase (murein4px4px4p) (periplasm), no gene assigned.
- Three disacharide linked murein units (tetrapeptide crosslinked tetrapeptide (A2pm->D-ala), one uncrosslinked tetrapaptide) (middle of chain) → N-Acetyl-D-glucosamine(anhydrous)N-Acetylmuramyl-tetrapeptide + Two disacharide linked murein units, tetrapeptide corsslinked tetrapeptide (A2pm->D-ala) (middle of chain) in the periplasm. Murein lytic transglycosylase (murein4px4p4p) (periplasm), encoded by WP_011417278.1 or WP_011417434.1 or WP_011417442.1 or WP_011417597.1 or WP_011417805.1 or WP_011418316.1 or WP_011418709.1.
- N-Acetyl-D-glucosamine(anhydrous)N-Acetylmuramyl-tetrapeptide + H2O → L-alanine-D-glutamate-meso-2,6-diaminoheptanedioate-D-alanine + N-Acetyl-D-glucosamine(anhydrous)N-Acetylmuramic acid in the periplasm. N-Acetyl-D-glucosamine(anhydrous)N-Acetylmuramyl-tetrapeptide amidase (periplasm), encoded by WP_011417505.1 or WP_083756445.1.
- L-alanine-D-glutamate-meso-2,6-diaminoheptanedioate-D-alanine + H2O → L-alanine-D-glutamate-meso-2,6-diaminoheptanedioate + D-Alanine in the periplasm. Tetrapeptide L,D-carboxypeptidase (periplasm), no gene assigned.
- H2O + Two disacharide linked murein units, tetrapeptide corsslinked tetrapeptide (A2pm->D-ala) (middle of chain) → Two linked disacharide tetrapeptide murein units (uncrosslinked, middle of chain) in the periplasm. Murein D,D-endopeptidase (murein4px4p) (periplasm), no gene assigned.
- Two linked disacharide tetrapeptide murein units (uncrosslinked, middle of chain) → 2 N-Acetyl-D-glucosamine(anhydrous)N-Acetylmuramyl-tetrapeptide in the periplasm. Murein lytic transglycosylase (murein4p4p) (periplasm), encoded by WP_011417278.1 or WP_011417434.1 or WP_011417442.1 or WP_011417597.1 or WP_011417805.1 or WP_011418316.1 or WP_011418709.1.
- H2O + Two disacharide linked murein units, tripeptide crosslinked tripeptide (A2pm->A2pm) (middle of chain) → Two linked disacharide tripeptide murein units (uncrosslinked, middle of chain) in the periplasm. Murein L,D-endopeptidase (murein3px3p) (periplasm), encoded by WP_011416018.1 or WP_011417157.1 or WP_011417447.1 or WP_011417448.1 or WP_011417868.1 or WP_011418718.1.
- Two linked disacharide tripeptide murein units (uncrosslinked, middle of chain) → 2 N-Acetyl-D-glucosamine(anhydrous)N-Acetylmuramyl-tripeptide in the periplasm. Murein lytic transglycosylase (murein3p3p) (periplasm), encoded by WP_011417278.1 or WP_011417434.1 or WP_011417442.1 or WP_011417597.1 or WP_011417805.1 or WP_011418316.1 or WP_011418709.1.
- N-Acetyl-D-glucosamine(anhydrous)N-Acetylmuramyl-tripeptide + H2O → L-alanine-D-glutamate-meso-2,6-diaminoheptanedioate + N-Acetyl-D-glucosamine(anhydrous)N-Acetylmuramic acid in the periplasm. N-Acetyl-D-glucosamine(anhydrous)N-Acetylmuramyl-tripeptide amidase (periplasm), encoded by WP_011417505.1 or WP_083756445.1.
- H2O + Two disacharide linked murein units, pentapeptide corsslinked tripeptide (A2pm->A2pm) (middle of chain) → Two linked disacharide pentapeptide and tripeptide murein units (uncrosslinked, middle of chain) in the periplasm. Murein L,D-endopeptidase (murein5px3p) (periplasm), encoded by WP_011416018.1 or WP_011417157.1 or WP_011417447.1 or WP_011417448.1 or WP_011417868.1 or WP_011418718.1.
- Two linked disacharide tetrapeptide and tripeptide murein units (uncrosslinked, middle of chain) → N-Acetyl-D-glucosamine(anhydrous)N-Acetylmuramyl-tripeptide + N-Acetyl-D-glucosamine(anhydrous)N-Acetylmuramyl-tetrapeptide in the periplasm. Murein lytic transglycosylase (murein4p3p) (periplasm), encoded by WP_011417278.1 or WP_011417434.1 or WP_011417442.1 or WP_011417597.1 or WP_011417805.1 or WP_011418316.1 or WP_011418709.1.

Genes: WP_011417505.1, WP_083756445.1, WP_011416018.1, WP_011417157.1, WP_011417447.1, WP_011417448.1, WP_011417868.1, WP_011418718.1, WP_011417278.1, WP_011417434.1, WP_011417442.1, WP_011417597.1, WP_011417805.1, WP_011418316.1, WP_011418709.1

Subsystem: Murein Recycling